BiGGr 1045010_15: genome-scale metabolic model of Escherichia coli O157 (genome 1045010.15)
A strain model in the BiGGr repository.

The model has 2731 reactions, 1937 metabolites and 1468 genes. Metabolites by compartment: cytosol 1128, periplasm 467, extracellular space 342.
The model file names no subsystems; reactions are grouped by the subsystem or pathway that their identifiers have in BiGG, VMH, KEGG or MetaCyc, so a group may be only a fragment of its pathway.

Subsystems (reactions, genes):
- Reactions with no subsystem: 578, 254
- Exchange and demand reactions: 337, 0
- Transport, Inner Membrane: 301, 265
- Transport, Outer Membrane Porin: 268, 9
- Alternate Carbon Metabolism: 208, 178
- Cofactor and Prosthetic Group Biosynthesis: 145, 133
- Transport: 132, 101
- Nucleotide Salvage Pathway: 128, 85
- Inorganic Ion Transport and Metabolism: 68, 68
- Cell Envelope Biosynthesis: 54, 37
- Oxidative Phosphorylation: 49, 93
- Glycerophospholipid metabolism: 39, 11
- Transport, Outer Membrane: 39, 21
- Arginine and proline metabolism: 38, 39
- Membrane Lipid Metabolism: 29, 9
- Purine and Pyrimidine Biosynthesis: 26, 21
- Tyrosine, Tryptophan, and Phenylalanine Metabolism: 24, 24
- Lipopolysaccharide Biosynthesis / Recycling: 22, 23
- Threonine and Lysine Metabolism: 19, 25
- Glycolysis / Gluconeogenesis: 18, 32
- Glycine and Serine Metabolism: 18, 20
- Valine, leucine, and isoleucine metabolism: 16, 16
- Nitrogen metabolism: 14, 12
- Methionine Metabolism: 14, 10
- Citric Acid Cycle: 12, 21
- Cysteine Metabolism: 12, 20
- Pentose phosphate pathway: 12, 13
- Nucleotide Metabolism: 9, 9
- Pyruvate metabolism: 9, 34
- Methylglyoxal Metabolism: 9, 10
- Alanine and Aspartate Metabolism: 8, 12
- Histidine metabolism: 8, 9
- Metabolite Repair: 8, 2
- Anaplerotic Reactions: 7, 9
- Folate Metabolism: 7, 8
- Cofactor and Prosthetic Group Metabolism: 5, 8
- Glyoxylate Metabolism: 5, 4
- Murein Recycling: 5, 5
- Glutamate metabolism: 4, 6
- Purine metabolism: 3, 2
- Amino Acid Metabolism: 2, 2
- Carbohydrates and related molecules: 2, 3
- Alternate Carbon: 2, 1
- Inorganic polyphosphates metabolism: 1, 3
- Vitamins & Cofactor Biosynthesis: 1, 1
- Nicotinate and nicotinamide metabolism: 1, 2
- Cell Wall/Membrane/Envelope Metabolism: 1, 1
- Folate biosynthesis: 1, 1
- Nucleotides and nucleic acids: 1, 0
- Carbohydrate Metabolism: 1, 1
- Pyrimidine metabolism: 1, 2
- Glycine, serine and threonine metabolism: 1, 1
- Alternate Carbon and Nitrogen source, Amines and Polyamines Metabolism: 1, 1
- Galactose metabolism: 1, 1
- Amino acids and related molecules: 1, 1
- ROS Detoxification: 1, 2
- Other Amino Acid Metabolism: 1, 1
- Biomass and maintenance functions: 1, 0
- Glutathione metabolism: 1, 1
- Vitamin B6 metabolism: 1, 1
- Benzoate degradation: 1, 1

Biomass reaction Biomass reaction: 0.000223 (6R)-10-formyltetrahydrofolate(2-) [cytosol] + 2.6e-05 di-mu-sulfido-diiron(2+) [cytosol] + 0.000223 3-(all-trans-octaprenyl)benzene-1,2-diol [cytosol] + 0.00026 tetra-mu3-sulfido-tetrairon(2+) [cytosol] + 0.513689 L-alanine [cytosol] + 0.000223 (S)-S-adenosyl-L-methionine [cytosol] + 0.295792 L-argininium(1+) [cytosol] + 0.241055 L-asparagine [cytosol] + 0.241055 L-aspartate(1-) [cytosol] + 75.5522 ATP(4-) [cytosol] + 2e-06 biotinate [cytosol] + 0.005205 calcium(2+) [cytosol] + 0.005205 chloride [cytosol] + 0.000576 coenzyme A(4-) [cytosol] + 2.5e-05 cobalt(2+) [cytosol] + 0.133508 CTP(4-) [cytosol] + 0.000709 copper(2+) [cytosol] + 0.09158 L-cysteine zwitterion [cytosol] + 0.026166 dATP(4-) [cytosol] + 0.027017 dCTP(4-) [cytosol] + 0.027017 dGTP(4-) [cytosol] + 0.026166 dTTP(4-) [cytosol] + 0.000223 Flavin adenine dinucleotide oxidized [cytosol] + 0.006715 iron(2+) [cytosol] + 0.007808 iron(3+) [cytosol] + 0.26316 L-glutamine [cytosol] + 0.26316 L-glutamate(1-) [cytosol] + 0.612638 glycine [cytosol] + 0.215096 GTP(4-) [cytosol] + 70.0288 water [cytosol] + 0.094738 L-histidine zwitterion [cytosol] + 0.290529 L-isoleucine zwitterion [cytosol] + 0.195193 potassium(1+) [cytosol] + 0.019456 (KDO)2-lipid IVA(6-) [extracellular space] + 0.450531 L-leucine zwitterion [cytosol] + 0.343161 L-lysinium(1+) [cytosol] + 0.153686 L-methionine [cytosol] + 0.008675 magnesium(2+) [cytosol] + 0.000223 (6R)-5,10-methylenetetrahydrofolate(2-) [cytosol] + 0.000691 manganese(2+) [cytosol] + 7e-06 molybdate [cytosol] + 0.013894 Two disacharide linked murein units, pentapeptide crosslinked tetrapeptide (A2pm->D-ala) (middle of chain) [periplasm] + 0.001831 NAD(1-) [cytosol] + 0.000447 NADP(3-) [cytosol] + 0.013013 ammonium [cytosol] + 0.000323 nickel(2+) [cytosol] + 0.063814 1,2-dihexadecanoyl-sn-glycero-3-phosphoethanolamine zwitterion [periplasm] + 0.075214 Phosphatidylethanolamine (dihexadec-9enoyl, n-C16:1) [periplasm] + 0.185265 L-phenylalanine zwitterion [cytosol] + 0.000223 ferroheme b(2-) [cytosol] + 0.221055 L-proline [cytosol] + 0.000223 pyridoxal 5'-phosphate(2-) [cytosol] + 0.000223 riboflavin [cytosol] + 0.215792 L-serine [cytosol] + 0.000223 siroheme(8-) [cytosol] + 0.004338 sulfate [cytosol] + 9.8e-05 succinyl-CoA(5-) [cytosol] + 0.000223 (6S)-5,6,7,8-tetrahydrofolate(2-) [cytosol] + 0.000223 thiamine(1+) diphosphate(3-) [cytosol] + 0.253687 L-threonine zwitterion [cytosol] + 0.056843 L-tryptophan zwitterion [cytosol] + 0.137896 L-tyrosine [cytosol] + 5.5e-05 ditrans,polycis-undecaprenyl diphosphate(3-) [cytosol] + 0.144104 UTP(4-) [cytosol] + 0.423162 L-valine zwitterion [cytosol] + 0.000341 zinc(2+) [cytosol] => 75.3772 ADP(3-) [cytosol] + 75.3772 hydron [cytosol] + 75.3732 hydrogenphosphate [cytosol] + 0.773903 diphosphate(3-) [cytosol]

Biomass reaction Biomass reaction: 0.000223 (6R)-10-formyltetrahydrofolate(2-) [cytosol] + 0.000223 2-demethylmenaquinol-8 [cytosol] + 2.5e-05 di-mu-sulfido-diiron(2+) [cytosol] + 0.000248 tetra-mu3-sulfido-tetrairon(2+) [cytosol] + 0.000223 5-Methyltetrahydrofolate [cytosol] + 0.000279 acetyl-CoA(4-) [cytosol] + 0.000223 cobamamide [cytosol] + 0.499149 L-alanine [cytosol] + 0.000223 (S)-S-adenosyl-L-methionine [cytosol] + 0.28742 L-argininium(1+) [cytosol] + 0.234232 L-asparagine [cytosol] + 0.234232 L-aspartate(1-) [cytosol] + 75.5522 ATP(4-) [cytosol] + 2e-06 biotinate [cytosol] + 0.004952 calcium(2+) [cytosol] + 0.000223 chorismate(2-) [cytosol] + 0.004952 chloride [cytosol] + 0.002944 Cardiolipin (tetrahexadecanoyl, n-C16:0) [periplasm] + 0.00229 Cardiolipin (tetrahexadec-9-enoyl, n-C16:1) [periplasm] + 0.00118 Cardiolipin (tetraoctadec-11-enoyl, n-C18:1) [periplasm] + 0.000168 coenzyme A(4-) [cytosol] + 2.4e-05 cobalt(2+) [cytosol] + 0.008151 Core oligosaccharide lipid A [extracellular space] + 0.129799 CTP(4-) [cytosol] + 0.000674 copper(2+) [cytosol] + 0.088988 L-cysteine zwitterion [cytosol] + 0.024805 dATP(4-) [cytosol] + 0.025612 dCTP(4-) [cytosol] + 0.025612 dGTP(4-) [cytosol] + 0.024805 dTTP(4-) [cytosol] + 0.000223 enterobactin [cytosol] + 0.000223 Flavin adenine dinucleotide oxidized [cytosol] + 0.006388 iron(2+) [cytosol] + 0.007428 iron(3+) [cytosol] + 0.255712 L-glutamine [cytosol] + 0.255712 L-glutamate(1-) [cytosol] + 0.595297 glycine [cytosol] + 0.154187 Glycogen [cytosol] + 0.000223 glutathionate(1-) [cytosol] + 0.209121 GTP(4-) [cytosol] + 70.0288 water [cytosol] + 0.000223 ferroheme o(2-) [cytosol] + 0.092056 L-histidine zwitterion [cytosol] + 0.282306 L-isoleucine zwitterion [cytosol] + 0.18569 potassium(1+) [cytosol] + 0.437778 L-leucine zwitterion [cytosol] + 3e-06 Lipoate (protein bound) [cytosol] + 0.333448 L-lysinium(1+) [cytosol] + 3.1e-05 malonyl-CoA(5-) [cytosol] + 0.149336 L-methionine [cytosol] + 0.008253 magnesium(2+) [cytosol] + 0.000223 (6R)-5,10-methylenetetrahydrofolate(2-) [cytosol] + 0.000658 manganese(2+) [cytosol] + 7e-06 molybdate [cytosol] + 7e-06 Molybdopterin cytosine dinucleotide [cytosol] + 7e-06 Molybdopterin guanine dinucleotide [cytosol] + 0.000223 menaquinol-8 [cytosol] + 0.001345 Two linked disacharide tripeptide murein units (uncrosslinked, middle of chain) [periplasm] + 0.000605 Two disacharide linked murein units, tripeptide crosslinked tetrapeptide (A2pm->D-ala) (middle of chain) [periplasm] + 0.005381 Two linked disacharide tetrapeptide murein units (uncrosslinked, middle of chain) [periplasm] + 0.005448 Two disacharide linked murein units, tetrapeptide corsslinked tetrapeptide (A2pm->D-ala) (middle of chain) [periplasm] + 0.000673 Three disacharide linked murein units (tetrapeptide crosslinked tetrapeptide (A2pm->D-ala) & tetrapeptide corsslinked tetrapeptide (A2pm->D-ala)) (middle of chain) [periplasm] + 0.001787 NAD(1-) [cytosol] + 4.5e-05 NADH(2-) [cytosol] + 0.000112 NADP(3-) [cytosol] + 0.000335 NADPH(4-) [cytosol] + 0.012379 ammonium [cytosol] + 0.000307 nickel(2+) [cytosol] + 0.044164 1,2-dihexadecanoyl-sn-glycero-3-phosphoethanolamine zwitterion [periplasm] + 0.03435 Phosphatidylethanolamine (dihexadec-9enoyl, n-C16:1) [periplasm] + 0.017704 Phosphatidylethanolamine (dioctadec-11-enoyl, n-C18:1) [periplasm] + 0.010599 Phosphatidylglycerol (dihexadecanoyl, n-C16:0) [periplasm] + 0.008244 Phosphatidylglycerol (dihexadec-9-enoyl, n-C16:1) [periplasm] + 0.004249 Phosphatidylglycerol (dioctadec-11-enoyl, n-C18:1) [periplasm] + 0.180021 L-phenylalanine zwitterion [cytosol] + 0.000223 ferroheme b(2-) [cytosol] + 0.214798 L-proline [cytosol] + 0.03327 1,4-butanediammonium [cytosol] + 0.000223 pyridoxal 5'-phosphate(2-) [cytosol] + 0.000223 ubiquinol-8 [cytosol] + 0.000223 riboflavin [cytosol] + 0.209684 L-serine [cytosol] + 0.000223 siroheme(8-) [cytosol] + 0.004126 sulfate [cytosol] + 0.006744 spermidine(3+) [cytosol] + 9.8e-05 succinyl-CoA(5-) [cytosol] + 0.000223 (6S)-5,6,7,8-tetrahydrofolate(2-) [cytosol] + 0.000223 thiamine(1+) diphosphate(3-) [cytosol] + 0.246506 L-threonine zwitterion [cytosol] + 0.055234 L-tryptophan zwitterion [cytosol] + 0.133993 L-tyrosine [cytosol] + 5.5e-05 ditrans,polycis-undecaprenyl diphosphate(3-) [cytosol] + 0.140101 UTP(4-) [cytosol] + 0.411184 L-valine zwitterion [cytosol] + 0.000324 zinc(2+) [cytosol] => 75.3772 ADP(3-) [cytosol] + 75.3772 hydron [cytosol] + 75.3732 hydrogenphosphate [cytosol] + 0.749831 diphosphate(3-) [cytosol]